One subsystem of AGORA 1.03 Paenibacillus graminis C4D1M, a genome-scale metabolic model of Paenibacillus graminis C4D1M: 169 reactions and 81 genes (part 2 of 2).

95. 12-methyl-3-oxo-tridecanoyl-ACPNADP+ oxidoreductase
   12-methyl-3-oxo-tridecanoyl-ACP + H+ + NADPH ⇌ 12-methyl-3-hydroxy-tridecanoyl-ACP + NADP+  (cytosol)
   Genes: g.1267.peg.4758 or g.1267.peg.5507 or g.1267.peg.4372 or g.1267.peg.6751 or g.1267.peg.16 or g.1267.peg.3961 or g.1267.peg.2451 or g.1267.peg.3491 or g.1267.peg.3202 or g.1267.peg.4285 or g.1267.peg.4172 or g.1267.peg.2246 or g.1267.peg.3049 or g.1267.peg.4939 or g.1267.peg.5703 or g.1267.peg.1009 or g.1267.peg.1735 or g.1267.peg.1872 or g.1267.peg.2650 or g.1267.peg.2619 or g.1267.peg.6554 or g.1267.peg.2991 or g.1267.peg.3388 or g.1267.peg.599 or g.1267.peg.6221 or g.1267.peg.4730 or g.1267.peg.1743

96. 10-methyl-trans-undec-2-enoyl-ACPNAD+ oxidoreductase (A-specific)
   10-methyl-trans-undec-2-enoyl-ACP + H+ + NADH → 10-methyl-undecanoyl-ACP + NAD+  (cytosol)
   Genes: g.1267.peg.4079

97. 12mttritec2eACP[c][e]:nad[c]P+ oxidoreductase (A-specific)
   12-methyl-trans-tridec-2-enoyl-ACP + H+ + NADPH → 12-methyl-tridecanoyl-ACP + NADP+  (cytosol)
   Genes: g.1267.peg.2676 or g.1267.peg.5213 or g.1267.peg.6780 or g.1267.peg.1314

98. 12-methyl-tridecanoyl-ACPmalonyl-[acyl-carrier-protein] C-acyltransferase (decarboxylating)
   12-methyl-tridecanoyl-ACP + H+ + Malonyl-[acyl-carrier protein] → 14-methyl-3-oxo-pentadecanoyl-ACP + acyl carrier protein + CO2  (cytosol)
   Genes: g.1267.peg.4895 and (g.1267.peg.2043 or g.1267.peg.4761 or g.1267.peg.3989 or g.1267.peg.4356 or g.1267.peg.3456)

99. 14-methyl-3-oxo-pentadecanoyl-ACPNADP+ oxidoreductase
   14-methyl-3-oxo-pentadecanoyl-ACP + H+ + NADPH ⇌ 14-methyl-3-hydroxy-pentadecanoyl-ACP + NADP+  (cytosol)
   Genes: g.1267.peg.5703 or g.1267.peg.4939 or g.1267.peg.1009 or g.1267.peg.3049 or g.1267.peg.1735 or g.1267.peg.1872 or g.1267.peg.2650 or g.1267.peg.2619 or g.1267.peg.6751 or g.1267.peg.4758 or g.1267.peg.5507 or g.1267.peg.4372 or g.1267.peg.4285 or g.1267.peg.2246 or g.1267.peg.4172 or g.1267.peg.16 or g.1267.peg.2451 or g.1267.peg.3491 or g.1267.peg.3961 or g.1267.peg.3202 or g.1267.peg.1743 or g.1267.peg.4730 or g.1267.peg.599 or g.1267.peg.2991 or g.1267.peg.6554 or g.1267.peg.3388 or g.1267.peg.6221

100. 12-methyl-trans-tridec-2-enoyl-ACPNAD+ oxidoreductase (A-specific)
   12-methyl-trans-tridec-2-enoyl-ACP + H+ + NADH → 12-methyl-tridecanoyl-ACP + NAD+  (cytosol)
   Genes: g.1267.peg.4079

101. 14mtpentdec2eACP[c][e]:nad[c]P+ oxidoreductase (A-specific)
   14-methyl-trans-pentadec-2-enoyl-ACP + H+ + NADPH → 14-methyl-pentadecanoyl-ACP + NADP+  (cytosol)
   Genes: g.1267.peg.5213 or g.1267.peg.2676 or g.1267.peg.1314 or g.1267.peg.6780

102. 14-methyl-trans-pentadec-2-enoyl-ACPNAD+ oxidoreductase (A-specific)
   14-methyl-trans-pentadec-2-enoyl-ACP + H+ + NADH → 14-methyl-pentadecanoyl-ACP + NAD+  (cytosol)
   Genes: g.1267.peg.4079

103. 4mtpent2eACP[c][e]:nad[c]P+ oxidoreductase (A-specific)
   4-methyl-trans-pent-2-enoyl-ACP + H+ + NADPH → 4-methyl-pentanoyl-ACP + NADP+  (cytosol)
   Genes: g.1267.peg.2676 or g.1267.peg.5213 or g.1267.peg.6780 or g.1267.peg.1314

104. 4-methyl-pentanoyl-ACPmalonyl-[acyl-carrier-protein] C-acyltransferase (decarboxylating)
   4-methyl-pentanoyl-ACP + H+ + Malonyl-[acyl-carrier protein] → 6-methyl-3-oxo-heptanoyl-ACP + acyl carrier protein + CO2  (cytosol)
   Genes: (g.1267.peg.3989 or g.1267.peg.2043 or g.1267.peg.4761 or g.1267.peg.4356 or g.1267.peg.3456) and g.1267.peg.4895

105. 6-methyl-3-oxo-heptanoyl-ACPNADP+ oxidoreductase
   6-methyl-3-oxo-heptanoyl-ACP + H+ + NADPH ⇌ 6-methyl-3-hydroxy-heptanoyl-ACP + NADP+  (cytosol)
   Genes: g.1267.peg.4939 or g.1267.peg.5703 or g.1267.peg.1009 or g.1267.peg.3049 or g.1267.peg.1735 or g.1267.peg.1872 or g.1267.peg.2650 or g.1267.peg.2619 or g.1267.peg.6751 or g.1267.peg.4758 or g.1267.peg.5507 or g.1267.peg.4372 or g.1267.peg.4285 or g.1267.peg.4172 or g.1267.peg.2246 or g.1267.peg.16 or g.1267.peg.3491 or g.1267.peg.2451 or g.1267.peg.3961 or g.1267.peg.3202 or g.1267.peg.1743 or g.1267.peg.4730 or g.1267.peg.599 or g.1267.peg.2991 or g.1267.peg.6554 or g.1267.peg.3388 or g.1267.peg.6221

106. 4-methyl-trans-pent-2-enoyl-ACPNAD+ oxidoreductase (A-specific)
   4-methyl-trans-pent-2-enoyl-ACP + H+ + NADH → 4-methyl-pentanoyl-ACP + NAD+  (cytosol)
   Genes: g.1267.peg.4079

107. 6mthept2eACP[c][e]:nad[c]P+ oxidoreductase (A-specific)
   6-methyl-trans-hept-2-enoyl-ACP + H+ + NADPH → 6-methyl-heptanoyl-ACP + NADP+  (cytosol)
   Genes: g.1267.peg.1314 or g.1267.peg.6780 or g.1267.peg.2676 or g.1267.peg.5213

108. 6-methyl-heptanoyl-ACPmalonyl-[acyl-carrier-protein] C-acyltransferase (decarboxylating)
   6-methyl-heptanoyl-ACP + H+ + Malonyl-[acyl-carrier protein] → 8-methyl-3-oxo-nonanoyl-ACP + acyl carrier protein + CO2  (cytosol)
   Genes: (g.1267.peg.4356 or g.1267.peg.3456 or g.1267.peg.4761 or g.1267.peg.2043 or g.1267.peg.3989) and g.1267.peg.4895

109. 8-methyl-3-oxo-nonanoyl-ACPNADP+ oxidoreductase
   8-methyl-3-oxo-nonanoyl-ACP + H+ + NADPH ⇌ 8-methyl-3-hydroxy-nonanoyl-ACP + NADP+  (cytosol)
   Genes: g.1267.peg.1743 or g.1267.peg.4730 or g.1267.peg.6221 or g.1267.peg.599 or g.1267.peg.6554 or g.1267.peg.2991 or g.1267.peg.3388 or g.1267.peg.1735 or g.1267.peg.1872 or g.1267.peg.2650 or g.1267.peg.2619 or g.1267.peg.5703 or g.1267.peg.4939 or g.1267.peg.1009 or g.1267.peg.3049 or g.1267.peg.4285 or g.1267.peg.4172 or g.1267.peg.2246 or g.1267.peg.16 or g.1267.peg.2451 or g.1267.peg.3491 or g.1267.peg.3961 or g.1267.peg.3202 or g.1267.peg.6751 or g.1267.peg.4758 or g.1267.peg.4372 or g.1267.peg.5507

110. 6-methyl-trans-hept-2-enoyl-ACPNAD+ oxidoreductase (A-specific)
   6-methyl-trans-hept-2-enoyl-ACP + H+ + NADH → 6-methyl-heptanoyl-ACP + NAD+  (cytosol)
   Genes: g.1267.peg.4079

111. 8mtnon2eACP[c][e]:nad[c]P+ oxidoreductase (A-specific)
   8-methyl-trans-non-2-enoyl-ACP + H+ + NADPH → 8-methyl-nonanoyl-ACP + NADP+  (cytosol)
   Genes: g.1267.peg.6780 or g.1267.peg.1314 or g.1267.peg.2676 or g.1267.peg.5213

112. 8-methyl-nonanoyl-ACPmalonyl-[acyl-carrier-protein] C-acyltransferase (decarboxylating)
   8-methyl-nonanoyl-ACP + H+ + Malonyl-[acyl-carrier protein] → 10-methyl-3-oxo-undecanoyl-ACP + acyl carrier protein + CO2  (cytosol)
   Genes: g.1267.peg.4895 and (g.1267.peg.3456 or g.1267.peg.4356 or g.1267.peg.2043 or g.1267.peg.4761 or g.1267.peg.3989)

113. 10-methyl-3-oxo-undecanoyl-ACPNADP+ oxidoreductase
   10-methyl-3-oxo-undecanoyl-ACP + H+ + NADPH ⇌ 10-methyl-3-hydroxy-undecanoyl-ACP + NADP+  (cytosol)
   Genes: g.1267.peg.3049 or g.1267.peg.1009 or g.1267.peg.4939 or g.1267.peg.5703 or g.1267.peg.2650 or g.1267.peg.1872 or g.1267.peg.2619 or g.1267.peg.1735 or g.1267.peg.4372 or g.1267.peg.5507 or g.1267.peg.4758 or g.1267.peg.6751 or g.1267.peg.3491 or g.1267.peg.2451 or g.1267.peg.3202 or g.1267.peg.3961 or g.1267.peg.16 or g.1267.peg.4172 or g.1267.peg.2246 or g.1267.peg.4285 or g.1267.peg.4730 or g.1267.peg.1743 or g.1267.peg.3388 or g.1267.peg.2991 or g.1267.peg.6554 or g.1267.peg.599 or g.1267.peg.6221

114. 8-methyl-trans-non-2-enoyl-ACPNAD+ oxidoreductase (A-specific)
   8-methyl-trans-non-2-enoyl-ACP + H+ + NADH → 8-methyl-nonanoyl-ACP + NAD+  (cytosol)
   Genes: g.1267.peg.4079

115. 3-hydroxyacyl-CoA dehydratase (3-hydroxyisobutyryl-CoA), EC 4.2.1.17
   2-Methylprop-2-enoyl-CoA + H2O → (S)-3-Hydroxyisobutyryl-CoA  (cytosol)
   Genes: g.1267.peg.39 or (g.1267.peg.6346 or g.1267.peg.3977 or g.1267.peg.4328 or g.1267.peg.221 or g.1267.peg.2101 or g.1267.peg.382 or g.1267.peg.3652 or g.1267.peg.5210 or g.1267.peg.5177 or g.1267.peg.1573 or g.1267.peg.625 or g.1267.peg.6546 or g.1267.peg.6344 or g.1267.peg.3829 or g.1267.peg.6240 or g.1267.peg.1693 or g.1267.peg.4377 or g.1267.peg.32 or g.1267.peg.756)

116. 3-hydroxyacyl-CoA ((R)-3-hydroxybutanoyl-CoA)
   (R)-3-hydroxybutanoyl-CoA(4-) ⇌ crotonoyl-CoA(4-) + H2O  (cytosol)
   Genes: g.1267.peg.2749

117. 3-hydroxyacyl-CoA dehydratase (3-hydroxybutanoyl-CoA), EC 4.2.1.150, 4.2.1.17, 4.2.1.55
   (S)-3-hydroxybutanoyl-CoA(4-) ⇌ crotonoyl-CoA(4-) + H2O  (cytosol)
   Genes: g.1267.peg.6346 or g.1267.peg.3977 or g.1267.peg.4328 or g.1267.peg.221 or g.1267.peg.2101 or g.1267.peg.5210 or g.1267.peg.3652 or g.1267.peg.382 or g.1267.peg.5177 or g.1267.peg.1573 or g.1267.peg.625 or g.1267.peg.6546 or g.1267.peg.6344 or g.1267.peg.3829 or g.1267.peg.6240 or g.1267.peg.756 or g.1267.peg.1693 or g.1267.peg.4377 or g.1267.peg.32

118. 2-Methylprop-2-enoyl-CoA (2-Methylbut-2-enoyl-CoA)
   2-methylcrotonoyl-CoA(4-) + H2O ⇌ (2S,3S)-3-hydroxy-2-methylbutanoyl-CoA(4-)  (cytosol)
   Genes: g.1267.peg.221 or g.1267.peg.2101 or g.1267.peg.382 or g.1267.peg.3652 or g.1267.peg.5210 or g.1267.peg.6346 or g.1267.peg.3977 or g.1267.peg.4328 or g.1267.peg.6240 or g.1267.peg.32 or g.1267.peg.4377 or g.1267.peg.1693 or g.1267.peg.756 or g.1267.peg.5177 or g.1267.peg.1573 or g.1267.peg.625 or g.1267.peg.6546 or g.1267.peg.6344 or g.1267.peg.3829

119. 3-hydroxyacyl-CoA dehydrogenase (2-Methylacetoacetyl-CoA), EC 1.1.1.178, 1.1.1.35
   (2S,3S)-3-hydroxy-2-methylbutanoyl-CoA(4-) + NAD+ ⇌ 2-methylacetoacetyl-CoA(4-) + H+ + NADH  (cytosol)
   Genes: (unknown gene and (g.1267.peg.4377 or g.1267.peg.32 or g.1267.peg.6434 or g.1267.peg.1693 or g.1267.peg.6072 or g.1267.peg.5210 or g.1267.peg.5777)) or (g.1267.peg.5777 or g.1267.peg.6072 or g.1267.peg.5210 or g.1267.peg.32 or g.1267.peg.4377 or g.1267.peg.6434 or g.1267.peg.1693)

120. fatty-acid--CoA ligase (tetradecanoate)
   ATP + CoA + tetradecanoate (n-C14:0) ⇌ AMP + Diphosphate + Tetradecanoyl-CoA (n-C14:0CoA)  (cytosol)
   Genes: g.1267.peg.2338 or g.1267.peg.4244 or g.1267.peg.3628 or g.1267.peg.200 or g.1267.peg.4548 or g.1267.peg.5822 or g.1267.peg.5778 or g.1267.peg.3488 or g.1267.peg.5111 or g.1267.peg.4952 or g.1267.peg.6108 or g.1267.peg.4137 or g.1267.peg.2692 or g.1267.peg.6049 or g.1267.peg.4036 or g.1267.peg.4776 or g.1267.peg.4068

121. C160 Fatty Acid Activation
   ATP + CoA + Hexadecanoate (n-C16:0) → AMP + Palmitoyl-CoA (n-C16:0CoA) + Diphosphate  (cytosol)
   Genes: g.1267.peg.200 or g.1267.peg.3628 or g.1267.peg.4244 or g.1267.peg.2338 or g.1267.peg.5778 or g.1267.peg.4548 or g.1267.peg.5822 or g.1267.peg.3488 or g.1267.peg.5111 or g.1267.peg.4952 or g.1267.peg.4137 or g.1267.peg.6108 or g.1267.peg.2692 or g.1267.peg.6049 or g.1267.peg.4036 or g.1267.peg.4776 or g.1267.peg.4068

122. Fatty-Acid- Coenzyme A Ligase (Hexadecenoate)
   ATP + CoA + Hexadecenoate (n-C16:1) ⇌ AMP + Hexadecenoyl-CoA (n-C16:1CoA) + Diphosphate  (cytosol)
   Genes: g.1267.peg.5778 or g.1267.peg.5822 or g.1267.peg.4548 or g.1267.peg.3628 or g.1267.peg.4244 or g.1267.peg.200 or g.1267.peg.2338 or g.1267.peg.4952 or g.1267.peg.3488 or g.1267.peg.5111 or g.1267.peg.6049 or g.1267.peg.2692 or g.1267.peg.4137 or g.1267.peg.6108 or g.1267.peg.4068 or g.1267.peg.4776 or g.1267.peg.4036

123. C180 Fatty Acid Activation
   ATP + CoA + octadecanoate (n-C18:0) → AMP + Diphosphate + Stearoyl-CoA (n-C18:0CoA)  (cytosol)
   Genes: g.1267.peg.4137 or g.1267.peg.6108 or g.1267.peg.6049 or g.1267.peg.2692 or g.1267.peg.4036 or g.1267.peg.4068 or g.1267.peg.4776 or g.1267.peg.200 or g.1267.peg.3628 or g.1267.peg.4244 or g.1267.peg.2338 or g.1267.peg.5778 or g.1267.peg.5822 or g.1267.peg.4548 or g.1267.peg.5111 or g.1267.peg.3488 or g.1267.peg.4952

124. C181 Fatty Acid Activation
   ATP + CoA + octadecenoate (n-C18:1) → AMP + Octadecenoyl-CoA (n-C18:1CoA) + Diphosphate  (cytosol)
   Genes: g.1267.peg.4952 or g.1267.peg.3488 or g.1267.peg.5111 or g.1267.peg.5778 or g.1267.peg.5822 or g.1267.peg.4548 or g.1267.peg.3628 or g.1267.peg.200 or g.1267.peg.4244 or g.1267.peg.2338 or g.1267.peg.4068 or g.1267.peg.4776 or g.1267.peg.4036 or g.1267.peg.6049 or g.1267.peg.2692 or g.1267.peg.4137 or g.1267.peg.6108

125. fatty-acid--CoA ligase (ANTEISO15)
   ATP + CoA + Fatty acid (Anteiso-C15:0) ⇌ fa4coa,Anteiso-C15:0 CoA Anteisopentadecanoyl-CoA + AMP + Diphosphate  (cytosol)
   Genes: g.1267.peg.4244 or g.1267.peg.3628 or g.1267.peg.200 or g.1267.peg.2338 or g.1267.peg.5778 or g.1267.peg.4548 or g.1267.peg.5822 or g.1267.peg.5111 or g.1267.peg.3488 or g.1267.peg.4952 or g.1267.peg.4137 or g.1267.peg.6108 or g.1267.peg.2692 or g.1267.peg.6049 or g.1267.peg.4036 or g.1267.peg.4776 or g.1267.peg.4068

126. fatty-acid--CoA ligase (ANTEISO17)
   ATP + CoA + Fatty acid (Anteiso-C17:0) ⇌ fa12coa,Anteiso-C17:0 CoA Anteisoheptadecanoyl-CoA + AMP + Diphosphate  (cytosol)
   Genes: g.1267.peg.4036 or g.1267.peg.4776 or g.1267.peg.4068 or g.1267.peg.4137 or g.1267.peg.6108 or g.1267.peg.2692 or g.1267.peg.6049 or g.1267.peg.3488 or g.1267.peg.5111 or g.1267.peg.4952 or g.1267.peg.3628 or g.1267.peg.200 or g.1267.peg.4244 or g.1267.peg.2338 or g.1267.peg.5778 or g.1267.peg.4548 or g.1267.peg.5822

127. fatty-acid--CoA ligase (ISO14)
   ATP + CoA + Fatty acid (Iso-C14:0) ⇌ AMP + fa1coa,Iso-C14:0 CoA Isotetradecanoyl-CoA + Diphosphate  (cytosol)
   Genes: g.1267.peg.3488 or g.1267.peg.5111 or g.1267.peg.4952 or g.1267.peg.2338 or g.1267.peg.4244 or g.1267.peg.3628 or g.1267.peg.200 or g.1267.peg.4548 or g.1267.peg.5822 or g.1267.peg.5778 or g.1267.peg.4036 or g.1267.peg.4776 or g.1267.peg.4068 or g.1267.peg.6108 or g.1267.peg.4137 or g.1267.peg.2692 or g.1267.peg.6049

128. fatty-acid--CoA ligase (ISO15)
   ATP + CoA + Fatty acid (Iso-C15:0) ⇌ AMP + fa3coa,Iso-C15:0 CoA Isopentadecanoyl-CoA + Diphosphate  (cytosol)
   Genes: g.1267.peg.4036 or g.1267.peg.4776 or g.1267.peg.4068 or g.1267.peg.6108 or g.1267.peg.4137 or g.1267.peg.2692 or g.1267.peg.6049 or g.1267.peg.5111 or g.1267.peg.3488 or g.1267.peg.4952 or g.1267.peg.2338 or g.1267.peg.3628 or g.1267.peg.4244 or g.1267.peg.200 or g.1267.peg.4548 or g.1267.peg.5822 or g.1267.peg.5778

129. fatty-acid--CoA ligase (ISO16)
   ATP + CoA + Fatty acid (iso-C16:0) ⇌ AMP + fa6coa,Iso-C16:0 CoA Isohexadecanoyl-CoA + Diphosphate  (cytosol)
   Genes: g.1267.peg.4548 or g.1267.peg.5822 or g.1267.peg.5778 or g.1267.peg.2338 or g.1267.peg.3628 or g.1267.peg.200 or g.1267.peg.4244 or g.1267.peg.4952 or g.1267.peg.5111 or g.1267.peg.3488 or g.1267.peg.2692 or g.1267.peg.6049 or g.1267.peg.6108 or g.1267.peg.4137 or g.1267.peg.4776 or g.1267.peg.4068 or g.1267.peg.4036

130. fatty-acid--CoA ligase (ISO17)
   ATP + CoA + Fatty acid (Iso-C17:0) ⇌ AMP + fa11coa, Iso-C17:0 CoA Isoheptadecanoyl-CoA + Diphosphate  (cytosol)
   Genes: g.1267.peg.5778 or g.1267.peg.4548 or g.1267.peg.5822 or g.1267.peg.200 or g.1267.peg.3628 or g.1267.peg.4244 or g.1267.peg.2338 or g.1267.peg.4952 or g.1267.peg.5111 or g.1267.peg.3488 or g.1267.peg.2692 or g.1267.peg.6049 or g.1267.peg.4137 or g.1267.peg.6108 or g.1267.peg.4776 or g.1267.peg.4068 or g.1267.peg.4036

131. 3-hydroxyacyl-CoA dehydrogenase (acetoacetyl-CoA), EC 1.1.1.35
   Acetoacetyl-CoA + H+ + NADH ⇌ (S)-3-hydroxybutanoyl-CoA(4-) + NAD+  (cytosol)
   Genes: ((g.1267.peg.5210 or g.1267.peg.6072 or g.1267.peg.5777 or g.1267.peg.4377 or g.1267.peg.6434 or g.1267.peg.32 or g.1267.peg.1693) and unknown gene) or (g.1267.peg.32 or g.1267.peg.4377 or g.1267.peg.6434 or g.1267.peg.1693 or g.1267.peg.6072 or g.1267.peg.5210 or g.1267.peg.5777)

132. 3-hydroxyacyl-CoA dehydrogenase (3-oxohexanoyl-CoA), EC 1.1.1.211, 1.1.1.35
   3-Oxohexanoyl-CoA + H+ + NADH ⇌ (S)-3-Hydroxyhexanoyl-CoA + NAD+  (cytosol)
   Genes: (unknown gene and (g.1267.peg.4377 or g.1267.peg.32 or g.1267.peg.1693 or g.1267.peg.6434 or g.1267.peg.6072 or g.1267.peg.5210 or g.1267.peg.5777)) or (g.1267.peg.6072 or g.1267.peg.5210 or g.1267.peg.5777 or g.1267.peg.4377 or g.1267.peg.32 or g.1267.peg.1693 or g.1267.peg.6434)

133. 3-hydroxyacyl-CoA dehydrogenase (3-oxooctanoyl-CoA), EC 1.1.1.211, 1.1.1.35
   3-Oxooctanoyl-CoA + H+ + NADH ⇌ (S)-3-Hydroxyoctanoyl-CoA + NAD+  (cytosol)
   Genes: ((g.1267.peg.4377 or g.1267.peg.1693 or g.1267.peg.32 or g.1267.peg.6434 or g.1267.peg.5210 or g.1267.peg.6072 or g.1267.peg.5777) and unknown gene) or (g.1267.peg.4377 or g.1267.peg.6434 or g.1267.peg.32 or g.1267.peg.1693 or g.1267.peg.5210 or g.1267.peg.6072 or g.1267.peg.5777)

134. 3-hydroxyacyl-CoA dehydratase (3-hydroxyoctanoyl-CoA), EC 4.2.1.17, 4.2.1.74
   (S)-3-Hydroxyoctanoyl-CoA ⇌ H2O + trans-Oct-2-enoyl-CoA  (cytosol)
   Genes: g.1267.peg.221 or g.1267.peg.2101 or g.1267.peg.5210 or g.1267.peg.382 or g.1267.peg.3652 or g.1267.peg.6346 or g.1267.peg.3977 or g.1267.peg.4328 or g.1267.peg.6240 or g.1267.peg.756 or g.1267.peg.1693 or g.1267.peg.4377 or g.1267.peg.32 or g.1267.peg.5177 or g.1267.peg.1573 or g.1267.peg.625 or g.1267.peg.6546 or g.1267.peg.6344 or g.1267.peg.3829

135. 3-hydroxyacyl-CoA dehydrogenase (3-oxodecanoyl-CoA), EC 1.1.1.211, 1.1.1.35
   3-Oxodecanoyl-CoA + H+ + NADH ⇌ (S)-3-Hydroxydecanoyl-CoA + NAD+  (cytosol)
   Genes: ((g.1267.peg.5777 or g.1267.peg.6072 or g.1267.peg.5210 or g.1267.peg.4377 or g.1267.peg.6434 or g.1267.peg.32 or g.1267.peg.1693) and unknown gene) or (g.1267.peg.5777 or g.1267.peg.5210 or g.1267.peg.6072 or g.1267.peg.6434 or g.1267.peg.4377 or g.1267.peg.32 or g.1267.peg.1693)

136. 3-hydroxyacyl-CoA dehydratase (3-hydroxydecanoyl-CoA), EC 4.2.1.17, 4.2.1.74
   (S)-3-Hydroxydecanoyl-CoA ⇌ trans-Dec-2-enoyl-CoA + H2O  (cytosol)
   Genes: g.1267.peg.221 or g.1267.peg.2101 or g.1267.peg.382 or g.1267.peg.3652 or g.1267.peg.5210 or g.1267.peg.6346 or g.1267.peg.3977 or g.1267.peg.4328 or g.1267.peg.6240 or g.1267.peg.4377 or g.1267.peg.1693 or g.1267.peg.32 or g.1267.peg.756 or g.1267.peg.5177 or g.1267.peg.1573 or g.1267.peg.625 or g.1267.peg.6546 or g.1267.peg.6344 or g.1267.peg.3829

137. 3-hydroxyacyl-CoA dehydrogenase (3-oxododecanoyl-CoA), EC 1.1.1.211, 1.1.1.35
   3-Oxododecanoyl-CoA + H+ + NADH ⇌ (S)-3-Hydroxydodecanoyl-CoA + NAD+  (cytosol)
   Genes: (unknown gene and (g.1267.peg.6072 or g.1267.peg.5210 or g.1267.peg.5777 or g.1267.peg.4377 or g.1267.peg.32 or g.1267.peg.1693 or g.1267.peg.6434)) or (g.1267.peg.4377 or g.1267.peg.6434 or g.1267.peg.32 or g.1267.peg.1693 or g.1267.peg.5210 or g.1267.peg.6072 or g.1267.peg.5777)

138. 3-hydroxyacyl-CoA dehydratase (3-hydroxydodecanoyl-CoA), EC 4.2.1.17, 4.2.1.74
   (S)-3-Hydroxydodecanoyl-CoA ⇌ trans-Dodec-2-enoyl-CoA + H2O  (cytosol)
   Genes: g.1267.peg.2101 or g.1267.peg.221 or g.1267.peg.5210 or g.1267.peg.3652 or g.1267.peg.382 or g.1267.peg.6346 or g.1267.peg.4328 or g.1267.peg.3977 or g.1267.peg.6240 or g.1267.peg.756 or g.1267.peg.1693 or g.1267.peg.4377 or g.1267.peg.32 or g.1267.peg.1573 or g.1267.peg.5177 or g.1267.peg.3829 or g.1267.peg.6344 or g.1267.peg.6546 or g.1267.peg.625

139. 3-hydroxyacyl-CoA dehydrogenase (3-oxotetradecanoyl-CoA), EC 1.1.1.211, 1.1.1.35
   3-Oxotetradecanoyl-CoA + H+ + NADH ⇌ (S)-3-Hydroxytetradecanoyl-CoA + NAD+  (cytosol)
   Genes: ((g.1267.peg.5777 or g.1267.peg.5210 or g.1267.peg.6072 or g.1267.peg.4377 or g.1267.peg.32 or g.1267.peg.6434 or g.1267.peg.1693) and unknown gene) or (g.1267.peg.4377 or g.1267.peg.32 or g.1267.peg.1693 or g.1267.peg.6434 or g.1267.peg.6072 or g.1267.peg.5210 or g.1267.peg.5777)

140. 3-hydroxyacyl-CoA dehydratase (3-hydroxytetradecanoyl-CoA), EC 4.2.1.17, 4.2.1.74
   (S)-3-Hydroxytetradecanoyl-CoA ⇌ H2O + trans-Tetradec-2-enoyl-CoA  (cytosol)
   Genes: g.1267.peg.1573 or g.1267.peg.5177 or g.1267.peg.6546 or g.1267.peg.6344 or g.1267.peg.3829 or g.1267.peg.625 or g.1267.peg.6240 or g.1267.peg.1693 or g.1267.peg.4377 or g.1267.peg.32 or g.1267.peg.756 or g.1267.peg.6346 or g.1267.peg.4328 or g.1267.peg.3977 or g.1267.peg.2101 or g.1267.peg.221 or g.1267.peg.3652 or g.1267.peg.382 or g.1267.peg.5210

141. 3-hydroxyacyl-CoA dehydrogenase (3-oxohexadecanoyl-CoA), EC 1.1.1.211, 1.1.1.35
   3-oxopalmitoyl-CoA(4-) + H+ + NADH ⇌ (S)-3-Hydroxyhexadecanoyl-CoA + NAD+  (cytosol)
   Genes: ((g.1267.peg.6072 or g.1267.peg.5210 or g.1267.peg.5777 or g.1267.peg.4377 or g.1267.peg.32 or g.1267.peg.1693 or g.1267.peg.6434) and unknown gene) or (g.1267.peg.32 or g.1267.peg.4377 or g.1267.peg.1693 or g.1267.peg.6434 or g.1267.peg.5777 or g.1267.peg.5210 or g.1267.peg.6072)

142. 3-hydroxyacyl-CoA dehydratase (3-hydroxyhexadecanoyl-CoA), EC 4.2.1.17, 4.2.1.74
   (S)-3-Hydroxyhexadecanoyl-CoA ⇌ H2O + trans-Hexadec-2-enoyl-CoA  (cytosol)
   Genes: g.1267.peg.4328 or g.1267.peg.3977 or g.1267.peg.6346 or g.1267.peg.5210 or g.1267.peg.3652 or g.1267.peg.382 or g.1267.peg.2101 or g.1267.peg.221 or g.1267.peg.3829 or g.1267.peg.6546 or g.1267.peg.6344 or g.1267.peg.625 or g.1267.peg.1573 or g.1267.peg.5177 or g.1267.peg.756 or g.1267.peg.4377 or g.1267.peg.32 or g.1267.peg.1693 or g.1267.peg.6240

143. 3-hydroxyadipyl-CoA dehydrogenase (NADH), EC 1.1.1.157, 1.1.1.35
   (3S)-3-Hydroxyadipyl-CoA + NAD+ → H+ + NADH + 3-Oxoadipyl-CoA  (cytosol)
   Genes: ((g.1267.peg.6072 or g.1267.peg.5210 or g.1267.peg.5777 or g.1267.peg.4377 or g.1267.peg.6434 or g.1267.peg.32 or g.1267.peg.1693) and unknown gene) or (g.1267.peg.1693 or g.1267.peg.4377 or g.1267.peg.32 or g.1267.peg.6434 or g.1267.peg.5210 or g.1267.peg.6072 or g.1267.peg.5777)

144. beta-ketoacyl-ACP synthase, EC 2.3.1.-, 2.3.1.179, 2.3.1.180
   Acetyl-ACP + H+ + Malonyl-[acyl-carrier protein] → acyl carrier protein + Acetoacetyl-ACP + CO2  (cytosol)
   Genes: ((g.1267.peg.3989 or g.1267.peg.4761 or g.1267.peg.2043 or g.1267.peg.4356 or g.1267.peg.3456) and g.1267.peg.4895) or g.1267.peg.3734

145. 3-oxoacyl-[acyl-carrier-protein] reductase (n-C4:0), EC 1.1.1.100
   Acetoacetyl-ACP + H+ + NADPH ⇌ (3R)-3-Hydroxyacyl-[acyl-carrier protein] + NADP+  (cytosol)
   Genes: g.1267.peg.1743 or g.1267.peg.4730 or g.1267.peg.599 or g.1267.peg.2991 or g.1267.peg.6554 or g.1267.peg.3388 or g.1267.peg.6221 or g.1267.peg.5703 or g.1267.peg.4939 or g.1267.peg.1009 or g.1267.peg.3049 or g.1267.peg.1735 or g.1267.peg.1872 or g.1267.peg.2619 or g.1267.peg.2650 or g.1267.peg.6751 or g.1267.peg.4758 or g.1267.peg.5507 or g.1267.peg.4372 or g.1267.peg.4285 or g.1267.peg.4172 or g.1267.peg.2246 or g.1267.peg.16 or g.1267.peg.3491 or g.1267.peg.2451 or g.1267.peg.3961 or g.1267.peg.3202

146. 3-hydroxyacyl-[acyl-carrier-protein] dehydratase (n-C4:0), EC 4.2.1.58
   (3R)-3-Hydroxyacyl-[acyl-carrier protein] → But-2-enoyl-[acyl-carrier protein] + H2O  (cytosol)

147. enoyl-[acyl-carrier-protein] reductase (NADH) (n-C4:0), EC 2.3.1.-
   But-2-enoyl-[acyl-carrier protein] + H+ + NADH → Butyryl-ACP (n-C4:0ACP) + NAD+  (cytosol)
   Genes: g.1267.peg.4079

148. 3-oxoacyl-[acyl-carrier-protein] synthase (n-C6:0), EC 2.3.1.86
   Butyryl-ACP (n-C4:0ACP) + H+ + Malonyl-[acyl-carrier protein] → 3-Oxohexanoyl-[acyl-carrier protein] + acyl carrier protein + CO2  (cytosol)
   Genes: (g.1267.peg.4895 and (g.1267.peg.3456 or g.1267.peg.4356 or g.1267.peg.3989 or g.1267.peg.2043 or g.1267.peg.4761)) or g.1267.peg.3734

149. 3-oxoacyl-[acyl-carrier-protein] reductase (n-C6:0), EC 1.1.1.100, 2.3.1.-, 2.3.1.85
   3-Oxohexanoyl-[acyl-carrier protein] + H+ + NADPH ⇌ (R)-3-Hydroxyhexanoyl-[acyl-carrier protein] + NADP+  (cytosol)
   Genes: g.1267.peg.3049 or g.1267.peg.4939 or g.1267.peg.5703 or g.1267.peg.1009 or g.1267.peg.1735 or g.1267.peg.2619 or g.1267.peg.1872 or g.1267.peg.2650 or g.1267.peg.4758 or g.1267.peg.5507 or g.1267.peg.4372 or g.1267.peg.6751 or g.1267.peg.16 or g.1267.peg.2451 or g.1267.peg.3491 or g.1267.peg.3961 or g.1267.peg.3202 or g.1267.peg.4285 or g.1267.peg.2246 or g.1267.peg.4172 or g.1267.peg.4730 or g.1267.peg.1743 or g.1267.peg.6554 or g.1267.peg.2991 or g.1267.peg.3388 or g.1267.peg.599 or g.1267.peg.6221

150. 3-hydroxyacyl-[acyl-carrier-protein] dehydratase (n-C6:0), EC 2.3.1.-, 2.3.1.85, 2.3.1.86
   (R)-3-Hydroxyhexanoyl-[acyl-carrier protein] → H2O + trans-Hex-2-enoyl-[acyl-carrier protein]  (cytosol)

151. enoyl-[acyl-carrier-protein] reductase (NADH) (n-C6:0), EC 2.3.1.-
   H+ + NADH + trans-Hex-2-enoyl-[acyl-carrier protein] → Hexanoyl-ACP (n-C6:0ACP) + NAD+  (cytosol)
   Genes: g.1267.peg.4079

152. 3-oxoacyl-[acyl-carrier-protein] synthase (n-C8:0), EC 2.3.1.86
   H+ + Hexanoyl-ACP (n-C6:0ACP) + Malonyl-[acyl-carrier protein] → 3-Oxooctanoyl-[acyl-carrier protein] + acyl carrier protein + CO2  (cytosol)
   Genes: ((g.1267.peg.2043 or g.1267.peg.4761 or g.1267.peg.3989 or g.1267.peg.4356 or g.1267.peg.3456) and g.1267.peg.4895) or g.1267.peg.3734

153. 3-oxoacyl-[acyl-carrier-protein] reductase (n-C8:0), EC 1.1.1.100, 2.3.1.-, 2.3.1.85
   3-Oxooctanoyl-[acyl-carrier protein] + H+ + NADPH ⇌ (R)-3-Hydroxyoctanoyl-[acyl-carrier protein] + NADP+  (cytosol)
   Genes: g.1267.peg.4285 or g.1267.peg.4172 or g.1267.peg.2246 or g.1267.peg.16 or g.1267.peg.2451 or g.1267.peg.3491 or g.1267.peg.3961 or g.1267.peg.3202 or g.1267.peg.6751 or g.1267.peg.4758 or g.1267.peg.4372 or g.1267.peg.5507 or g.1267.peg.1735 or g.1267.peg.2650 or g.1267.peg.1872 or g.1267.peg.2619 or g.1267.peg.5703 or g.1267.peg.4939 or g.1267.peg.1009 or g.1267.peg.3049 or g.1267.peg.6221 or g.1267.peg.599 or g.1267.peg.2991 or g.1267.peg.6554 or g.1267.peg.3388 or g.1267.peg.1743 or g.1267.peg.4730

154. 3-hydroxyacyl-[acyl-carrier-protein] dehydratase (n-C8:0), EC 2.3.1.-, 2.3.1.85, 2.3.1.86
   (R)-3-Hydroxyoctanoyl-[acyl-carrier protein] → H2O + trans-Oct-2-enoyl-[acyl-carrier protein]  (cytosol)

155. enoyl-[acyl-carrier-protein] reductase (NADH) (n-C8:0), EC 2.3.1.-
   H+ + NADH + trans-Oct-2-enoyl-[acyl-carrier protein] → NAD+ + Octanoyl-ACP (n-C8:0ACP)  (cytosol)
   Genes: g.1267.peg.4079

156. 3-oxoacyl-[acyl-carrier-protein] synthase (n-C10:0), EC 2.3.1.86
   H+ + Malonyl-[acyl-carrier protein] + Octanoyl-ACP (n-C8:0ACP) → 3-Oxodecanoyl-[acyl-carrier protein] + acyl carrier protein + CO2  (cytosol)
   Genes: (g.1267.peg.4895 and (g.1267.peg.4356 or g.1267.peg.3456 or g.1267.peg.2043 or g.1267.peg.4761 or g.1267.peg.3989)) or g.1267.peg.3734

157. 3-oxoacyl-[acyl-carrier-protein] reductase (n-C10:0), EC 1.1.1.100, 2.3.1.-, 2.3.1.85
   3-Oxodecanoyl-[acyl-carrier protein] + H+ + NADPH ⇌ (R)-3-Hydroxydecanoyl-[acyl-carrier protein] + NADP+  (cytosol)
   Genes: g.1267.peg.3491 or g.1267.peg.2451 or g.1267.peg.3202 or g.1267.peg.3961 or g.1267.peg.16 or g.1267.peg.2246 or g.1267.peg.4172 or g.1267.peg.4285 or g.1267.peg.4372 or g.1267.peg.5507 or g.1267.peg.4758 or g.1267.peg.6751 or g.1267.peg.1872 or g.1267.peg.2619 or g.1267.peg.2650 or g.1267.peg.1735 or g.1267.peg.3049 or g.1267.peg.1009 or g.1267.peg.5703 or g.1267.peg.4939 or g.1267.peg.6221 or g.1267.peg.3388 or g.1267.peg.6554 or g.1267.peg.2991 or g.1267.peg.599 or g.1267.peg.4730 or g.1267.peg.1743

158. 3-hydroxyacyl-[acyl-carrier-protein] dehydratase (n-C10:0), EC 2.3.1.-, 2.3.1.85, 2.3.1.86
   (R)-3-Hydroxydecanoyl-[acyl-carrier protein] → H2O + trans-Dec-2-enoyl-[acyl-carrier protein]  (cytosol)

159. enoyl-[acyl-carrier-protein] reductase (NADH) (n-C10:0), EC 2.3.1.-
   H+ + NADH + trans-Dec-2-enoyl-[acyl-carrier protein] → Decanoyl-ACP (n-C10:0ACP) + NAD+  (cytosol)
   Genes: g.1267.peg.4079

160. 3-oxoacyl-[acyl-carrier-protein] synthase (n-C12:0), EC 2.3.1.86
   Decanoyl-ACP (n-C10:0ACP) + H+ + Malonyl-[acyl-carrier protein] → 3-Oxododecanoyl-[acyl-carrier protein] + acyl carrier protein + CO2  (cytosol)
   Genes: (g.1267.peg.4895 and (g.1267.peg.3456 or g.1267.peg.4356 or g.1267.peg.4761 or g.1267.peg.2043 or g.1267.peg.3989)) or g.1267.peg.3734

161. 3-oxoacyl-[acyl-carrier-protein] reductase (n-C12:0), EC 1.1.1.100, 2.3.1.-, 2.3.1.85
   3-Oxododecanoyl-[acyl-carrier protein] + H+ + NADPH ⇌ (R)-3-Hydroxydodecanoyl-[acyl-carrier protein] + NADP+  (cytosol)
   Genes: g.1267.peg.4758 or g.1267.peg.5507 or g.1267.peg.4372 or g.1267.peg.6751 or g.1267.peg.16 or g.1267.peg.3202 or g.1267.peg.2451 or g.1267.peg.3491 or g.1267.peg.3961 or g.1267.peg.4285 or g.1267.peg.4172 or g.1267.peg.2246 or g.1267.peg.3049 or g.1267.peg.5703 or g.1267.peg.4939 or g.1267.peg.1009 or g.1267.peg.1735 or g.1267.peg.1872 or g.1267.peg.2619 or g.1267.peg.2650 or g.1267.peg.2991 or g.1267.peg.6554 or g.1267.peg.3388 or g.1267.peg.599 or g.1267.peg.6221 or g.1267.peg.4730 or g.1267.peg.1743

162. 3-hydroxyacyl-[acyl-carrier-protein] dehydratase (n-C12:0), EC 2.3.1.-, 2.3.1.85, 2.3.1.86
   (R)-3-Hydroxydodecanoyl-[acyl-carrier protein] → H2O + trans-Dodec-2-enoyl-[acyl-carrier protein]  (cytosol)

163. enoyl-[acyl-carrier-protein] reductase (NADH) (n-C12:0), EC 2.3.1.-
   H+ + NADH + trans-Dodec-2-enoyl-[acyl-carrier protein] → Dodecanoyl-ACP (n-C12:0ACP) + NAD+  (cytosol)
   Genes: g.1267.peg.4079

164. enoyl-[acyl-carrier-protein] reductase (NADPH) (n-C12:0), EC 2.3.1.86
   H+ + NADPH + trans-Dodec-2-enoyl-[acyl-carrier protein] → Dodecanoyl-ACP (n-C12:0ACP) + NADP+  (cytosol)
   Genes: g.1267.peg.6780 or g.1267.peg.1314 or g.1267.peg.5213 or g.1267.peg.2676

165. enoyl-[acyl-carrier-protein] reductase (NADPH) (n-C10:0), EC 2.3.1.86
   H+ + NADPH + trans-Dec-2-enoyl-[acyl-carrier protein] → Decanoyl-ACP (n-C10:0ACP) + NADP+  (cytosol)
   Genes: g.1267.peg.5213 or g.1267.peg.2676 or g.1267.peg.1314 or g.1267.peg.6780

166. enoyl-[acyl-carrier-protein] reductase (NADPH) (n-C8:0), EC 2.3.1.86
   H+ + NADPH + trans-Oct-2-enoyl-[acyl-carrier protein] → NADP+ + Octanoyl-ACP (n-C8:0ACP)  (cytosol)
   Genes: g.1267.peg.5213 or g.1267.peg.2676 or g.1267.peg.6780 or g.1267.peg.1314

167. enoyl-[acyl-carrier-protein] reductase (NADPH) (n-C6:0), EC 2.3.1.86
   H+ + NADPH + trans-Hex-2-enoyl-[acyl-carrier protein] → Hexanoyl-ACP (n-C6:0ACP) + NADP+  (cytosol)
   Genes: g.1267.peg.6780 or g.1267.peg.1314 or g.1267.peg.2676 or g.1267.peg.5213

168. enoyl-[acyl-carrier-protein] reductase (NADPH) (n-C4:0), EC 2.3.1.86
   But-2-enoyl-[acyl-carrier protein] + H+ + NADPH → Butyryl-ACP (n-C4:0ACP) + NADP+  (cytosol)
   Genes: g.1267.peg.1314 or g.1267.peg.6780 or g.1267.peg.5213 or g.1267.peg.2676

169. Palmitoyl Coenzyme A Hydrolase
   arachidyl coenzyme A + H2O ⇌ arachidate + CoA + H+  (cytosol)
   Genes: g.1267.peg.5321

Subsystem: Fatty acid synthesis